Cardiolipin Biosynthesis CL(22:6(4Z,7Z,10Z,13Z,16Z,19Z)/22:5(4Z,7Z,10Z,13Z,16Z)/20:2(11Z,14Z)/18:4(6Z,9Z,12Z,15Z)) (SMP0341302)

Organism: Mus musculus
Category: Metabolite Pathway / Metabolic

Description:
Cardiolipin (CL) is an important component of the inner mitochondrial membrane where it constitutes about 20% of the total lipid composition. It is essential for the optimal function of numerous enzymes that are involved in mitochondrial energy metabolism (Wikipedia). Cardiolipin biosynthesis occurs mainly in the mitochondria, but there also exists an alternative synthesis route for CDP-diacylglycerol that takes place in the endoplasmic reticulum. This second route may supplement this pathway. All membrane-localized enzymes are coloured dark green in the image. First, dihydroxyacetone phosphate (or glycerone phosphate) from glycolysis is used by the cytosolic enzyme glycerol-3-phosphate dehydrogenase [NAD(+)] to synthesize sn-glycerol 3-phosphate. Second, the mitochondrial outer membrane enzyme glycerol-3-phosphate acyltransferase esterifies an acyl-group to the sn-1 position of sn-glycerol 3-phosphate to form 1-acyl-sn-glycerol 3-phosphate (lysophosphatidic acid or LPA). Third, the enzyme 1-acyl-sn-glycerol-3-phosphate acyltransferase converts LPA into phosphatidic acid (PA or 1,2-diacyl-sn-glycerol 3-phosphate) by esterifying an acyl-group to the sn-2 position of the glycerol backbone. PA is then transferred to the inner mitochondrial membrane to continue cardiolipin synthesis. Fourth, magnesium-dependent phosphatidate cytidylyltransferase catalyzes the conversion of PA into CDP-diacylglycerol. Fifth, CDP-diacylglycerol--glycerol-3-phosphate 3-phosphatidyltransferase synthesizes phosphatidylglycerophosphate (PGP). Sixth, phosphatidylglycerophosphatase and protein-tyrosine phosphatase dephosphorylates PGP to form phosphatidylglycerol (PG). Last, cardiolipin synthase catalyzes the synthesis of cardiolipin by transferring a phosphatidyl group from a second CDP-diacylglycerol to PG. It requires a divalent metal cation cofactor.

References:
PMID 3027100, PMID 3755721, PMID 3015943, PMID 1721057, PMID 16682971, PMID 16141072